One subsystem of A3R12 (sirno/niche_expansion_data), a genome-scale metabolic model of an organism or community that the file does not name: 5 reactions and 5 genes.
The model file names no subsystems; reactions are grouped by the subsystem or pathway that their identifiers have in BiGG, VMH, KEGG or MetaCyc, so a group may be only a fragment of its pathway.

1. L-alanine dehydrogenase, EC 1.4.1.1
   L-Alanine + H2O + NAD+ -> H+ + NADH + Ammonium + Pyruvate  (cytosol)
   Genes: SEED_fig_6666666_304701_peg_2211

2. Carboxyspermidine dehydrogenase, EC 1.5.1.43
   L-Aspartate 4-semialdehyde + H+ + NADPH + Putrescine -> H2O + NADP+ + Carboxyspermidine  (cytosol)
   Genes: SEED_fig_6666666_304701_peg_536

3. Carboxynorspermidine decarboxylase, EC 4.1.1.96
   H+ + Carboxyspermidine -> CO2 + Spermidine  (cytosol)
   Genes: SEED_fig_6666666_304701_peg_535

4. Ornithine transacetylase, EC 2.3.1.35
   N2-Acetyl-L-ornithine + L-Glutamate <-> N-Acetyl-L-glutamate + Ornithine  (cytosol)
   Genes: SEED_fig_6666666_304701_peg_1030

5. Phosphoserine:homoserine phosphotransferase
   L-Homoserine + O-Phospho-L-serine -> O-Phospho-L-homoserine + L-Serine  (cytosol)
   Genes: SEED_fig_6666666_304701_peg_1302

Genes: SEED_fig_6666666_304701_peg_2211, SEED_fig_6666666_304701_peg_535, SEED_fig_6666666_304701_peg_536, SEED_fig_6666666_304701_peg_1030, SEED_fig_6666666_304701_peg_1302

Subsystem: Amino Acid Metabolism